A KEGG organism pathway
Organism: Corynebacterium pseudotuberculosis 258 (Prokaryotes > Bacteria > Actinomycetota > Corynebacterium)
Projected from a reference pathway through KEGG orthologs, so not all of it need apply to this organism.

Reaction sequence 1
1. beta-D-Glucose 6-phosphate => D-Glucono-1,5-lactone 6-phosphate. beta-D-Glucose 6-phosphate + NADP+ <=> D-Glucono-1,5-lactone 6-phosphate + NADPH + H+ (R02736, EC 1.1.1.363, 1.1.1.49). Catalysed by glucose-6-phosphate 1-dehydrogenase: CP258_05710. Alternatively: beta-D-Glucose 6-phosphate + NAD+ <=> D-Glucono-1,5-lactone 6-phosphate + NADH + H+ (R10907, EC 1.1.1.363). Catalysed by glucose-6-phosphate 1-dehydrogenase: CP258_05710.
2. D-Glucono-1,5-lactone 6-phosphate => 6-Phospho-D-gluconate. D-Glucono-1,5-lactone 6-phosphate + H2O <=> 6-Phospho-D-gluconate (R02035, EC 3.1.1.31). Catalysed by 6-phosphogluconolactonase: pgl (CP258_05720).
3. 6-Phospho-D-gluconate => D-Ribulose 5-phosphate. 6-Phospho-D-gluconate + NADP+ <=> D-Ribulose 5-phosphate + CO2 + NADPH + H+ (R01528, EC 1.1.1.44). Catalysed by 6-phosphogluconate dehydrogenase: gndA (CP258_05240). Alternatively: 6-Phospho-D-gluconate + NAD+ <=> D-Ribulose 5-phosphate + CO2 + NADH + H+ (R10221, EC 1.1.1.343). Catalysed by 6-phosphogluconate dehydrogenase: gndA.
4. D-Ribulose 5-phosphate <=> D-Xylulose 5-phosphate (R01529, EC 5.1.3.1). Catalysed by ribulose-phosphate 3-epimerase: rpe (CP258_05795).
5. From the product of step 3: D-Ribulose 5-phosphate <=> D-Ribose 5-phosphate. D-Ribose 5-phosphate <=> D-Ribulose 5-phosphate (R01056, EC 5.3.1.6). Catalysed by ribose 5-phosphate isomerase B: CP258_08195.
6. D-Ribose 5-phosphate + D-Xylulose 5-phosphate <=> Sedoheptulose 7-phosphate + D-Glyceraldehyde 3-phosphate. Sedoheptulose 7-phosphate + D-Glyceraldehyde 3-phosphate <=> D-Ribose 5-phosphate + D-Xylulose 5-phosphate (R01641, EC 2.2.1.1). Catalysed by transketolase: CP258_05700.
7. Sedoheptulose 7-phosphate + D-Glyceraldehyde 3-phosphate <=> D-Erythrose 4-phosphate + D-Fructose 6-phosphate (R08575, EC 2.2.1.2). Catalysed by transaldolase: tal (CP258_05705).
8. D-Erythrose 4-phosphate + D-Xylulose 5-phosphate <=> D-Fructose 6-phosphate + D-Glyceraldehyde 3-phosphate. D-Fructose 6-phosphate + D-Glyceraldehyde 3-phosphate <=> D-Erythrose 4-phosphate + D-Xylulose 5-phosphate (R01067, EC 2.2.1.1). Catalysed by transketolase: CP258_05700.
9. D-Fructose 6-phosphate <=> alpha-D-Glucose 6-phosphate. alpha-D-Glucose 6-phosphate <=> D-Fructose 6-phosphate (R13199, EC 5.3.1.9). Catalysed by glucose-6-phosphate isomerase: CP258_03355.
10. alpha-D-Glucose 6-phosphate <=> beta-D-Glucose 6-phosphate (R02739, EC 5.3.1.9). Catalysed by glucose-6-phosphate isomerase: CP258_03355.

Reaction sequence 2 (genes listed for only part of it)
1. D-Ribulose 5-phosphate + Formaldehyde <=> D-arabino-Hex-3-ulose 6-phosphate. Reaction R05338. No gene is listed for this step.
2. D-arabino-Hex-3-ulose 6-phosphate <=> D-Fructose 6-phosphate. Reaction R05339. No gene is listed for this step.
3. D-Fructose 6-phosphate => D-Fructose 1,6-bisphosphate. ATP + D-Fructose 6-phosphate <=> ADP + D-Fructose 1,6-bisphosphate (R00756, EC 2.7.1.11). Catalysed by ATP-dependent phosphofructokinase / diphosphate-dependent phosphofructokinase: CP258_04575.
4. D-Fructose 1,6-bisphosphate <=> D-Glyceraldehyde 3-phosphate. D-Fructose 1,6-bisphosphate <=> Glycerone phosphate + D-Glyceraldehyde 3-phosphate (R01068, EC 4.1.2.13). Catalysed by fructose-bisphosphate aldolase, class II: fbaA (CP258_09630).

Further reactions
- D-Ribose 5-phosphate <=> 5-Phospho-alpha-D-ribose 1-diphosphate. ATP + D-Ribose 5-phosphate <=> AMP + 5-Phospho-alpha-D-ribose 1-diphosphate (R01049, EC 2.7.6.1). Catalysed by ribose-phosphate pyrophosphokinase: CP258_03685.
- D-Fructose 6-phosphate <=> D-Fructose 1,6-bisphosphate. Diphosphate + D-Fructose 6-phosphate <=> Orthophosphate + D-Fructose 1,6-bisphosphate (R00764, EC 2.7.1.90). Catalysed by ATP-dependent phosphofructokinase / diphosphate-dependent phosphofructokinase: CP258_04575.
- D-Fructose 1,6-bisphosphate => D-Fructose 6-phosphate. D-Fructose 1,6-bisphosphate + H2O <=> D-Fructose 6-phosphate + Orthophosphate (R00762, EC 3.1.3.11). Catalysed by fructose-1,6-bisphosphatase II: glpX (CP258_03860).
- alpha-D-Glucose 6-phosphate <=> beta-D-Fructose 6-phosphate (R02740, EC 5.3.1.9). Catalysed by glucose-6-phosphate isomerase: CP258_03355.
- D-Gluconic acid => 6-Phospho-D-gluconate. ATP + D-Gluconic acid <=> ADP + 6-Phospho-D-gluconate (R01737, EC 2.7.1.12). Catalysed by gluconokinase: CP258_00815.
- D-Ribose <=> D-Ribose 5-phosphate. ATP + D-Ribose <=> ADP + D-Ribose 5-phosphate (R01051, EC 2.7.1.15). Catalysed by ribokinase: CP258_02595.
- alpha-D-Ribose 1-phosphate <=> D-Ribose 5-phosphate (R01057, EC 5.4.2.2). Catalysed by phosphoglucomutase: CP258_08730.
- 2-Deoxy-D-ribose 5-phosphate <=> D-Glyceraldehyde 3-phosphate. 2-Deoxy-D-ribose 5-phosphate <=> D-Glyceraldehyde 3-phosphate + Acetaldehyde (R01066, EC 4.1.2.4). Catalysed by deoxyribose-phosphate aldolase: CP258_00935, CP258_01335.
- Deoxyribose <=> 2-Deoxy-D-ribose 5-phosphate. 2-Deoxy-D-ribose 5-phosphate + ADP <=> Deoxyribose + ATP (R02750, EC 2.7.1.15). Catalysed by ribokinase: CP258_02595.

Name of this pathway: Pentose phosphate pathway - Corynebacterium pseudotuberculosis 258
KEGG pathway coe00030
Class: Metabolism > Carbohydrate metabolism

The pentose phosphate pathway is a process of glucose turnover that produces NADPH as reducing equivalents and pentoses as essential parts of nucleotides. There are two different phases in the pathway. One is irreversible oxidative phase in which glucose-6P is converted to ribulose-5P by oxidative decarboxylation, and NADPH is generated. The other is reversible non-oxidative phase in which phosphorylated sugars are interconverted to generate xylulose-5P, ribulose-5P, and ribose-5P. Phosphoribosyl pyrophosphate (PRPP) formed from ribose-5P is an activated compound used in the biosynthesis of histidine and purine/pyrimidine nucleotides. This pathway map also shows the Entner-Doudoroff pathway where 6-P-gluconate is dehydrated and then cleaved into pyruvate and glyceraldehyde-3P.

Modules complete in this genome
- Pentose phosphate pathway (Pentose phosphate cycle) (M00004)
- PRPP biosynthesis, ribose-5P => PRPP (M00005)
- Pentose phosphate pathway, oxidative phase, glucose-6P => ribulose-5P (M00006)
- Pentose phosphate pathway, non-oxidative phase, fructose-6P => ribose-5P (M00007)
